Fructose and mannose metabolism in Enterococcus faecalis OG1RF, ATCC 47077
Subsystem of AGORA 1.03 Enterococcus faecalis OG1RF, ATCC 47077, a genome-scale metabolic model of Enterococcus faecalis OG1RF, ATCC 47077. It holds 10 reactions and 9 genes.

- D-Fructose 1-phosphate <-> Dihydroxyacetone phosphate + D-Glyceraldehyde in the cytosol. D-Fructose 1-Phosphate D-Glyceraldehyde-3-Phosphate-Lyase (EC 4.1.2.13), encoded by 474186.10.peg.928.
- L-Rhamnulose 1-phosphate <-> Dihydroxyacetone phosphate + (S)-lactaldehyde in the cytosol. Rhamnulose-1-phosphate aldolase (EC 4.1.2.19), encoded by 474186.10.peg.316.
- ATP + D-Mannose -> ADP + H+ + D-Mannose 6-phosphate in the cytosol. Hexokinase (D-Mannose:ATP) (EC 2.7.1.1, 2.7.1.7), no gene assigned.
- D-Mannose 6-phosphate <-> D-Fructose 6-phosphate in the cytosol. Mannose-6-Phosphate Isomerase (EC 5.3.1.8), encoded by 474186.10.peg.1939.
- D-Mannitol 1-phosphate + NAD+ <-> D-Fructose 6-phosphate + H+ + NADH in the cytosol. mannitol-1-phosphate 5-dehydrogenase (EC 1.1.1.17), encoded by 474186.10.peg.294.
- NAD+ + D-Sorbitol 6-phosphate <-> D-Fructose 6-phosphate + H+ + NADH in the cytosol. sorbitol-6-phosphate dehydrogenase (EC 1.1.1.140), encoded by 474186.10.peg.2525.
- D-Mannose 1-phosphate <-> D-Mannose 6-phosphate in the cytosol. Phosphomannomutase (EC 5.4.2.8), encoded by 474186.10.peg.1826.
- ATP + D-Fructose -> ADP + D-Fructose 6-phosphate + H+ in the cytosol. Hexokinase (D-Fructose:ATP) (EC 2.7.1.1, 2.7.1.4), encoded by 474186.10.peg.934.
- L-Rhamnose <-> L-Rhamnulose in the cytosol. L-rhamnose isomerase (EC 5.3.1.14), encoded by 474186.10.peg.315.
- ATP + L-Rhamnulose -> ADP + H+ + L-Rhamnulose 1-phosphate in the cytosol. rhamnulokinase (EC 2.7.1.5), encoded by 474186.10.peg.314.